Pantothenate and CoA biosynthesis in Bacillus licheniformis DSM 13 = ATCC 14580
Subsystem of KBase model GCF_000011645.1, a genome-scale metabolic model of Bacillus licheniformis DSM 13 = ATCC 14580. It holds 11 reactions and 9 genes.
The model file names no subsystems; reactions are grouped by the subsystem or pathway that their identifiers have in BiGG, VMH, KEGG or MetaCyc, so a group may be only a fragment of its pathway.

- ATP + PAN <=> ADP + H+ + 4-phosphopantothenate in the cytosol. ATP:pantothenate 4'-phosphotransferase (EC 2.7.1.33), encoded by TRNA_RS21945 or TRNA_RS34075. KEGG R03018.
- CTP + L-Cysteine + 4-phosphopantothenate => PPi + CMP + 2 H+ + (R)-4'-Phosphopantothenoyl-L-cysteine in the cytosol. (R)-4'-Phosphopantothenate:L-cysteine ligase (EC 6.3.2.5), encoded by TRNA_RS30365. KEGG R04231.
- H+ + (R)-4'-Phosphopantothenoyl-L-cysteine => CO2 + Phosphopantetheine in the cytosol. N-[(R)-4'-Phosphopantothenoyl]-L-cysteine carboxy-lyase (EC 4.1.1.36), encoded by TRNA_RS30365. KEGG R03269.
- ATP + Phosphopantetheine <=> PPi + Dephospho-CoA in the cytosol. ATP:pantetheine-4'-phosphate adenylyltransferase (EC 2.7.7.3), encoded by TRNA_RS30025. KEGG R03035.
- ATP + Dephospho-CoA => ADP + CoA + H+ in the cytosol. ATP:dephospho-CoA 3'-phosphotransferase (EC 2.7.1.24), encoded by TRNA_RS36620. KEGG R00130.
- ATP + L-Cysteine + 4-phosphopantothenate => PPi + AMP + 2 H+ + (R)-4'-Phosphopantothenoyl-L-cysteine in the cytosol. (R)-4'-Phosphopantothenate:L-cysteine ligase (EC 6.3.2.5, 6.3.2.51), encoded by TRNA_RS30365. KEGG R04230.
- NADP + Pantoate <=> NADPH + H+ + 2-Dehydropantoate in the cytosol. (R)-Pantoate:NADP+ 2-oxidoreductase (EC 1.1.1.169), encoded by TRNA_RS36140 or TRNA_RS30060. KEGG R02472.
- H2O + 3-Methyl-2-oxobutanoate + 5-10-Methylenetetrahydrofolate <=> Tetrahydrofolate + 2-Dehydropantoate in the cytosol. 5,10-Methylenetetrahydrofolate:3-methyl-2-oxobutanoate hydroxymethyltransferase (EC 2.1.2.11), encoded by TRNA_RS33305. KEGG R01226.
- NADPH + H+ + ALCTT <=> NADP + 2,3-Dihydroxy-isovalerate in the cytosol. 2,3-Dihydroxy-3-methylbutanoate:NADP+ oxidoreductase (isomerizing) (EC 1.1.1.86), encoded by TRNA_RS36140. KEGG R03051.
- 2,3-Dihydroxy-isovalerate => H2O + 3-Methyl-2-oxobutanoate in the cytosol. 2,3-Dihydroxy-3-methylbutanoate hydro-lyase (EC 4.2.1.9), encoded by TRNA_RS33040. KEGG R01209.
- CoA + apo-ACP => Adenosine 3-5-bisphosphate + ACP in the cytosol. CoA:apo-[acyl-carrier-protein] pantetheinephosphotransferase (EC 2.7.8.-, 2.7.8.7), no gene assigned. KEGG R01625.